Pathway: Riboflavin metabolism - Arthrobacter sp. U41
KEGG pathway aru00740
Organism: Arthrobacter sp. U41 (Prokaryotes > Bacteria > Actinomycetota > Arthrobacter)
Derived from the reference map by orthology, which does not show that the pathway is active here.
Class: Metabolism > Metabolism of cofactors and vitamins

[Reactions]
* GTP => 2,5-Diamino-6-(5-phospho-D-ribosylamino)pyrimidin-4(3H)-one. GTP + 4 H2O <=> Formate + 2,5-Diamino-6-(5-phospho-D-ribosylamino)pyrimidin-4(3H)-one + 2 Orthophosphate (R00425, EC 3.5.4.25). Catalysed by GTP cyclohydrolase II: ASPU41_13715.
* 2,5-Diamino-6-(5-phospho-D-ribosylamino)pyrimidin-4(3H)-one => 5-Amino-6-(5'-phosphoribosylamino)uracil. 2,5-Diamino-6-(5-phospho-D-ribosylamino)pyrimidin-4(3H)-one + H2O <=> 5-Amino-6-(5'-phosphoribosylamino)uracil + Ammonia (R03459, EC 3.5.4.26). Catalysed by diaminohydroxyphosphoribosylaminopyrimidine deaminase / 5-amino-6-(5-phosphoribosylamino)uracil reductase: ASPU41_13700.
* 5-Amino-6-(5'-phosphoribosylamino)uracil => 5-Amino-6-(5'-phospho-D-ribitylamino)uracil. 5-Amino-6-(5'-phospho-D-ribitylamino)uracil + NADP+ <=> 5-Amino-6-(5'-phosphoribosylamino)uracil + NADPH + H+ (R03458, EC 1.1.1.193). Catalysed by diaminohydroxyphosphoribosylaminopyrimidine deaminase / 5-amino-6-(5-phosphoribosylamino)uracil reductase: ASPU41_13700.
* 5-Amino-6-(1-D-ribitylamino)uracil + L-3,4-Dihydroxybutan-2-one 4-phosphate => 6,7-Dimethyl-8-(D-ribityl)lumazine. 5-Amino-6-(1-D-ribitylamino)uracil + L-3,4-Dihydroxybutan-2-one 4-phosphate <=> 6,7-Dimethyl-8-(D-ribityl)lumazine + 2 H2O + Orthophosphate (R04457, EC 2.5.1.78). Catalysed by 6,7-dimethyl-8-ribityllumazine synthase: ASPU41_13720.
* 6,7-Dimethyl-8-(D-ribityl)lumazine => Riboflavin. 2 6,7-Dimethyl-8-(D-ribityl)lumazine <=> Riboflavin + 5-Amino-6-(1-D-ribitylamino)uracil (R00066, EC 2.5.1.9). Catalysed by riboflavin synthase: ASPU41_13705.
* Riboflavin => FMN. ATP + Riboflavin <=> ADP + FMN (R00549, EC 2.7.1.26). Catalysed by riboflavin kinase / FMN adenylyltransferase: ASPU41_12355.
* FMN => FAD. ATP + FMN <=> Diphosphate + FAD (R00161, EC 2.7.7.2). Catalysed by riboflavin kinase / FMN adenylyltransferase: ASPU41_12355.
* FMN => Reduced FMN. Reduced FMN + NADP+ <=> FMN + NADPH + H+ (R05706, EC 1.5.1.38). Catalysed by FMN reductase: ASPU41_05465.
